AGORA2 Bifidobacterium sp MSTE12: Galactose metabolism
Organism: Bifidobacterium sp MSTE12
5 reactions and 13 genes.

reaction | equation | compartment | EC | gene rule | PMID
GALU: UTP-Glucose-1-Phosphate Uridylyltransferase | D-Glucose 1-phosphate + H+ + UTP ⇌ Diphosphate + UDPglucose | cytosol | 2.7.7.9 | HMPREF1494_RS07965 | -
UDPG4E: UDPglucose 4-Epimerase | UDPglucose ⇌ UDP-D-galactose(2-) | cytosol | 5.1.3.2 | HMPREF1494_RS01805 | -
GALT: Galactose-1-Phosphate Uridylyltransferase | D-galactopyranose 1-phosphate + H+ + UTP ⇌ Diphosphate + UDP-D-galactose(2-) | cytosol | 2.7.7.10, 2.7.7.64 | HMPREF1494_RS10045 | -
LACZ: b-galactosidase | H2O + Lactose → D-Galactose + D-glucose | cytosol | 3.2.1.23 | HMPREF1494_RS00765 or HMPREF1494_RS04965 or HMPREF1494_RS06175 or HMPREF1494_RS08490 or HMPREF1494_RS04845 or HMPREF1494_RS05960 or HMPREF1494_RS09405 or HMPREF1494_RS09590 or HMPREF1494_RS02235 | -
GALK: Galactokinase | ATP + D-Galactose → ADP + D-galactopyranose 1-phosphate + H+ | cytosol | 2.7.1.6 | HMPREF1494_RS10050 | -

Genes: HMPREF1494_RS10050, HMPREF1494_RS10045, HMPREF1494_RS07965, HMPREF1494_RS00765, HMPREF1494_RS04965, HMPREF1494_RS06175, HMPREF1494_RS08490, HMPREF1494_RS04845, HMPREF1494_RS05960, HMPREF1494_RS09405, HMPREF1494_RS09590, HMPREF1494_RS02235, HMPREF1494_RS01805